Silicibacter pomeroyi DSS-3 SEED model (ModelSEED/ProjectNotebooks): Inositol catabolism
Organism: Ruegeria pomeroyi
3 reactions and 2 genes.

reaction | equation | compartment | EC | gene rule | PMID
rxn00882: myo-Inositol 4-phosphate phosphahydrolase | H2O + Inositol 4-phosphate → Phosphate + H+ + L-Inositol | cytosol | 3.1.3.25 | peg.3644 | -
rxn00883: 1D-myo-Inositol 3-phosphate phosphahydrolase | H2O + Inositol 3-phosphate → Phosphate + H+ + L-Inositol | cytosol | 3.1.3.25 | peg.3644 | -
rxn00501: 3-Oxopropanoate:NAD+ oxidoreductase (decarboxylating, | NAD + CoA + 3-Oxopropanoate ⇌ NADH + CO2 + Acetyl-CoA | cytosol | 1.2.1.18 | peg.2775 | -

Genes: peg.3644, peg.2775